Path2Models BMID000000141338: Glucosinolate biosynthesis
Organism: Croceibacter atlanticus (strain ATCC BAA-628 / HTCC2559 / KCTC 12090)
3 reactions and 8 genes.
The model assigns no subsystems; reactions are grouped by the KEGG pathway of their KEGG reaction, so a group may be only a fragment of its pathway. Arrows are two-way because the pipeline did not curate directions.

1. L-Valine:2-oxoglutarate aminotransferase, EC 2.6.1.42, 2.6.1.6
   3-methyl-2-oxobutanoate + L-glutamate <-> L-valine zwitterion + 2-oxoglutarate  (intracellular)
   Genes: CA2559_RS05270 or CA2559_RS07050 or CA2559_RS09515 or CA2559_RS12755 or MetaCyc_GHTE_1066_MONOMER or MetaCyc_GHTE_1432_MONOMER or MetaCyc_GHTE_1433_MONOMER or MetaCyc_GHTE_1935_MONOMER
   KEGG R01214

2. L-Isoleucine:2-oxoglutarate aminotransferase, EC 2.6.1.42, 2.6.1.67
   2-oxoglutarate + L-isoleucine zwitterion <-> (S)-3-methyl-2-oxovalerate + L-glutamate  (intracellular)
   Genes: CA2559_RS05270 or CA2559_RS07050 or CA2559_RS09515 or CA2559_RS12755 or MetaCyc_GHTE_1066_MONOMER or MetaCyc_GHTE_1432_MONOMER or MetaCyc_GHTE_1433_MONOMER or MetaCyc_GHTE_1935_MONOMER
   KEGG R02199

3. L-Leucine:2-oxoglutarate aminotransferase, EC 2.6.1.42, 2.6.1.6, 2.6.1.67
   4-methyl-2-oxopentanoate + L-glutamate <-> L-leucine zwitterion + 2-oxoglutarate  (intracellular)
   Genes: CA2559_RS05270 or CA2559_RS07050 or CA2559_RS09515 or CA2559_RS12755 or MetaCyc_GHTE_1066_MONOMER or MetaCyc_GHTE_1432_MONOMER or MetaCyc_GHTE_1433_MONOMER or MetaCyc_GHTE_1935_MONOMER
   KEGG R01090

Genes: CA2559_RS05270, CA2559_RS07050, CA2559_RS09515, CA2559_RS12755, MetaCyc_GHTE_1066_MONOMER, MetaCyc_GHTE_1432_MONOMER, MetaCyc_GHTE_1433_MONOMER, MetaCyc_GHTE_1935_MONOMER